SRR9206015.asm1 (Gibbons-Lab/2021_microbiome_course_data): Terpenoid backbone biosynthesis
Organism: an organism or community that the file does not name
4 reactions and 4 genes.
The model file names no subsystems; reactions are grouped by the subsystem or pathway that their identifiers have in BiGG, VMH, KEGG or MetaCyc, so a group may be only a fragment of its pathway.

- Geranylgeranyl diphosphate + Isopentenyl diphosphate → All trans Pentaprenyl diphosphate + Diphosphate in the cytosol. Geranylgeranyltranstransferase (EC 2.5.1.81), encoded by k141_2639_5 or k141_3575_49.
- Isopentenyl diphosphate + All trans Pentaprenyl diphosphate → All trans Hexaprenyl diphosphate + Diphosphate in the cytosol. Trans pentaprenyltranstransferase (EC 2.5.1.-), encoded by k141_3575_49.
- Hydroxymethylglutaryl CoA → Acetoacetate + Acetyl-CoA in the cytosol. Hydroxymethylglutaryl-CoA lyase (EC 4.1.3.4), encoded by k141_382_92.
- 2-C-methyl-D-erythritol 2,4-cyclodiphosphate + NADPH → 1-hydroxy-2-methyl-2-(E)-butenyl 4-diphosphate + H2O + NADP+ in the cytosol. 2C-methyl-D-erythritol 2,4 cyclodiphosphate dehydratase, encoded by k141_1007_34.